A KEGG organism pathway
Organism: Sinorhizobium meliloti Rm41 (Prokaryotes > Bacteria > Alphaproteobacteria > Sinorhizobium) (part 9 of 10)
Projected from a reference pathway through KEGG orthologs, so not all of it need apply to this organism.

## Further reactions
- (S)-Ureidoglycine <=> (S)-Ureidoglycolate. (S)-Ureidoglycine + H2O <=> (S)-Ureidoglycolate + Ammonia (R05554, EC 3.5.3.26). Catalysed by (S)-ureidoglycine aminohydrolase: BN406_05308.
- (S)-Ureidoglycolate <=> Urea. (S)-Ureidoglycolate <=> Glyoxylate + Urea (R00776, EC 4.3.2.3). Catalysed by ureidoglycolate lyase: allA2 (BN406_05315), allA1 (BN406_05506).
- Urea <=> HCO3-. Urea + 2 H2O <=> HCO3- + 2 Ammonia (R13420, EC 3.5.1.5). Catalysed by urease subunit alpha: ureC (BN406_02319); urease subunit beta: ureB (BN406_02322); urease subunit gamma: ureA (BN406_02324).
- HCO3- <=> CO2. HCO3- + H+ <=> CO2 + H2O (R10092, EC 4.2.1.1). Catalysed by carbonic anhydrase: cynT (BN406_03113); carbonic anhydrase: cah (BN406_05061); carbonic anhydrase: BN406_01640.
- Starch <=> Dextrin. Starch <=> Dextrin + Maltose (R02112, EC 3.2.1.1). Catalysed by maltose alpha-D-glucosyltransferase / alpha-amylase: BN406_06557.
- Maltodextrin <=> Maltose. Maltodextrin + H2O <=> Maltose (R11262, EC 3.2.1.1). Catalysed by maltose alpha-D-glucosyltransferase / alpha-amylase: BN406_06557.
- Maltose <=> D-Glucose. Maltose + H2O <=> 2 D-Glucose (R00028, EC 3.2.1.20). Catalysed by alpha-glucosidase: aglA1, aglA3.
- Maltose <=> alpha,alpha-Trehalose (R01557, EC 5.4.99.16). Catalysed by maltose alpha-D-glucosyltransferase / alpha-amylase: BN406_06557.
- 4a-Hydroxytetrahydrobiopterin <=> Dihydrobiopterin. 4a-Hydroxytetrahydrobiopterin <=> Dihydrobiopterin + H2O (R04734, EC 4.2.1.96). Catalysed by 4a-hydroxytetrahydrobiopterin dehydratase: phhB (BN406_03018).
- Tetrahydrobiopterin <=> 7,8-Dihydrobiopterin. Tetrahydrobiopterin + NADP+ <=> 7,8-Dihydrobiopterin + NADPH + H+ (R11765, EC 1.5.1.3). Catalysed by dihydrofolate reductase: folA.
- L-Ornithine <=> L-Proline. L-Ornithine <=> L-Proline + Ammonia (R00671, EC 4.3.1.12). Catalysed by ornithine cyclodeaminase: arcB (BN406_05372).
- Naringenin <=> Naringenin 7-O-beta-D-glucoside. Naringenin 7-O-beta-D-glucoside + H2O <=> Naringenin + beta-D-Glucose (R13081, EC 3.2.1.21). Catalysed by beta-glucosidase: BN406_02747.
- N-Acetylneuraminate <=> N-Acetyl-D-mannosamine. N-Acetylneuraminate <=> N-Acetyl-D-mannosamine + Pyruvate (R01811, EC 4.1.3.3). Catalysed by N-acetylneuraminate lyase: nanA (BN406_06366).
- (2R)-3-Sulfolactate <=> 3-Sulfopyruvate. (2R)-3-Sulfolactate + NADP+ <=> 3-Sulfopyruvate + NADPH + H+ (R07137, EC 1.1.1.338). Catalysed by (2R)-3-sulfolactate dehydrogenase (NADP+): BN406_04533.
- (S)-4-Hydroxymandelonitrile <=> Dhurrin. Dhurrin + H2O <=> (S)-4-Hydroxymandelonitrile + beta-D-Glucose (R10035, EC 3.2.1.21). Catalysed by beta-glucosidase: BN406_02747.
- Galactosylceramide <=> Sulfatide. Sulfatide + H2O <=> Galactosylceramide + Sulfate (R04856, EC 3.1.6.1). Catalysed by arylsulfatase: BN406_04320, BN406_04653.
- Reduced FMN <=> FMN. Reduced FMN + NADP+ <=> FMN + NADPH + H+ (R05706, EC 1.5.1.38). Catalysed by FMN reductase: BN406_05221.
- Reduced FMN <=> Dimethylbenzimidazole. Reduced FMN + Oxygen <=> Dimethylbenzimidazole + D-Erythrose 4-phosphate + H2O (R09083, EC 1.13.11.79). Catalysed by 5,6-dimethylbenzimidazole synthase: BN406_01574.
- Reduced FMN <=> Prenylated FMNH2. Dimethylallyl phosphate + Reduced FMN <=> Prenylated FMNH2 + Orthophosphate (R11225, EC 2.5.1.129). Catalysed by flavin prenyltransferase: BN406_03997, BN406_04422, BN406_06523.
- Formaldehyde <=> S-(Hydroxymethyl)glutathione. Glutathione + Formaldehyde <=> S-(Hydroxymethyl)glutathione (R06982, EC 4.4.1.22). Catalysed by S-(hydroxymethyl)glutathione synthase: gfa (BN406_06470).
- S-(Hydroxymethyl)glutathione <=> S-Formylglutathione. S-(Hydroxymethyl)glutathione + NAD+ <=> S-Formylglutathione + NADH + H+ (R06983, EC 1.1.1.284). Catalysed by S-(hydroxymethyl)glutathione dehydrogenase / alcohol dehydrogenase: adhI.
- S-Formylglutathione <=> Formate. S-Formylglutathione + H2O <=> Formate + Glutathione (R00527, EC 3.1.2.12). Catalysed by S-formylglutathione hydrolase: Esd (BN406_01122), fghA (BN406_06486).
- Methylamine <=> N-Methyl-L-glutamate. Methylamine + L-Glutamate <=> Ammonia + N-Methyl-L-glutamate (R01586, EC 2.1.1.21). Catalysed by methylamine---glutamate N-methyltransferase subunit A: glxB (BN406_03221); methylamine---glutamate N-methyltransferase subunit B: glxC (BN406_03222); methylamine---glutamate N-methyltransferase subunit C: glxD (BN406_03223).
- N-Methyl-L-glutamate <=> Formaldehyde. N-Methyl-L-glutamate + Acceptor + H2O <=> L-Glutamate + Formaldehyde + Reduced acceptor (R00609, EC 1.5.99.5). Catalysed by methylglutamate dehydrogenase subunit A: soxB3 (BN406_03219); methylglutamate dehydrogenase subunit B: BN406_03218; methylglutamate dehydrogenase subunit C: soxA3 (BN406_03217); methylglutamate dehydrogenase subunit D: soxG (BN406_03216).
- Dimethylamine <=> Methylamine. Dimethylamine + H2O + Electron-transferring flavoprotein <=> Methylamine + Formaldehyde + Reduced electron-transferring flavoprotein (R01588, EC 1.5.8.1). Catalysed by dimethylamine/trimethylamine dehydrogenase: tmd (BN406_04939).
- Trimethylamine <=> Dimethylamine. Trimethylamine + H2O + Electron-transferring flavoprotein <=> Dimethylamine + Formaldehyde + Reduced electron-transferring flavoprotein (R02511, EC 1.5.8.2). Catalysed by dimethylamine/trimethylamine dehydrogenase: tmd.
- Trimethylamine N-oxide <=> Dimethylamine. Trimethylamine N-oxide <=> Dimethylamine + Formaldehyde (R02512, EC 4.1.2.32). Catalysed by trimethylamine-oxide aldolase: BN406_03238.
- Trimethylamine <=> Trimethylamine N-oxide. Trimethylamine + NADPH + H+ + Oxygen <=> Trimethylamine N-oxide + NADP+ + H2O (R05623, EC 1.14.13.148). Catalysed by trimethylamine monooxygenase: BN406_03237.
- D-Galacturonate <=> D-Galactaro-1,5-lactone. D-Galacturonate + NAD+ <=> D-Galactaro-1,5-lactone + NADH + H+ (R10841, EC 1.1.1.203). Catalysed by uronate dehydrogenase: BN406_03241.
- Molybdoenzyme molybdenum cofactor <=> Guanylyl molybdenum cofactor. Molybdoenzyme molybdenum cofactor + GTP <=> Guanylyl molybdenum cofactor + Diphosphate (R11581, EC 2.7.7.77). Catalysed by molybdenum cofactor guanylyltransferase: mobA (BN406_01600).
- Ureidoacrylate <=> Aminoacrylate. Ureidoacrylate + H2O <=> Aminoacrylate + Carbamate (R09980, EC 3.5.1.110). Catalysed by ureidoacrylate peracid hydrolase: BN406_02432.
- 5-Oxoproline <=> L-Glutamate. ATP + 5-Oxoproline + 2 H2O <=> ADP + Orthophosphate + L-Glutamate (R00251, EC 3.5.2.9). Catalysed by 5-oxoprolinase (ATP-hydrolysing): OPLAH (BN406_05110); 5-oxoprolinase (ATP-hydrolysing) subunit A: BN406_06791.
- Propanoate <=> Propanoyl-CoA. ATP + Propanoate + CoA <=> AMP + Diphosphate + Propanoyl-CoA (R00925, EC 6.2.1.1, 6.2.1.17). Catalysed by acetyl-CoA synthetase: acsA3, acsA2; propionyl-CoA synthetase: BN406_03124.
- Propanoate <=> Propanoyl-CoA. Acetyl-CoA + Propanoate <=> Acetate + Propanoyl-CoA (R00928, EC 2.8.3.1). Catalysed by propionate CoA-transferase: BN406_03100, BN406_04505.
- Propanoate <=> Propanoyl phosphate. ATP + Propanoate <=> ADP + Propanoyl phosphate (R01353, EC 2.7.2.1). Catalysed by acetate kinase: ackA.
- D-Tagatose 6-phosphate <=> D-Fructose 6-phosphate (R11623, EC 5.1.3.40). Catalysed by D-tagatose 6-phosphate 4-epimerase: BN406_05713.
- myo-Inositol 4-phosphate <=> myo-Inositol. myo-Inositol 4-phosphate + H2O <=> myo-Inositol + Orthophosphate (R01186, EC 3.1.3.25). Catalysed by myo-inositol-1(or 4)-monophosphatase: BN406_00464, suhB, BN406_06310, BN406_06499, BN406_06508.
- Glycerone <=> Glycerone phosphate. Phosphoenolpyruvate + Glycerone <=> Pyruvate + Glycerone phosphate (R01012, EC 2.7.1.121). Catalysed by phosphoenolpyruvate---glycerone phosphotransferase subunit DhaK: BN406_06358, BN406_06360; phosphoenolpyruvate---glycerone phosphotransferase subunit DhaL: BN406_06359, BN406_06361.
- Glycerone <=> Glycerol. Glycerol + NAD+ <=> Glycerone + NADH + H+ (R01034, EC 1.1.1.6). Catalysed by glycerol dehydrogenase: gldA (BN406_02399).
- 4-Aminobutyraldehyde <=> 4-Aminobutanoate. 4-Aminobutyraldehyde + NADP+ + H2O <=> 4-Aminobutanoate + NADPH + H+ (R01986, EC 1.2.1.3). Catalysed by aldehyde dehydrogenase (NAD+): BN406_02352, BN406_03510, BN406_03712, aldA, BN406_05853.
- 4-Aminobutyraldehyde <=> 4-Aminobutanoate. 4-Aminobutyraldehyde + NAD+ + H2O <=> 4-Aminobutanoate + NADH + H+ (R02549, EC 1.2.1.19, 1.2.1.3). Catalysed by aldehyde dehydrogenase (NAD+): BN406_02352, BN406_03510, BN406_03712, aldA, BN406_05853; aminobutyraldehyde dehydrogenase: prr.
- Putrescine <=> 4-Aminobutyraldehyde. Putrescine + Pyruvate <=> 4-Aminobutyraldehyde + L-Alanine (R08714, EC 2.6.1.113). Catalysed by putrescine---pyruvate transaminase: BN406_04763.
- Carboxyspermidine <=> Spermidine. Carboxyspermidine <=> Spermidine + CO2 (R09081, EC 4.1.1.96). Catalysed by carboxynorspermidine decarboxylase: nspC.
- 5-Hydroxy-N-formylkynurenine <=> 5-Hydroxykynurenine. 5-Hydroxy-N-formylkynurenine + H2O <=> 5-Hydroxykynurenine + Formate (R04911, EC 3.5.1.9). Catalysed by arylformamidase: BN406_04938.
- 3,4-Dihydroxymandelaldehyde <=> 3,4-Dihydroxyphenylethyleneglycol. 3,4-Dihydroxyphenylethyleneglycol + NAD+ <=> 3,4-Dihydroxymandelaldehyde + NADH + H+ (R04880, EC 1.1.1.1). Catalysed by alcohol dehydrogenase: BN406_00627; S-(hydroxymethyl)glutathione dehydrogenase / alcohol dehydrogenase: adhI; alcohol dehydrogenase, propanol-preferring: BN406_00627, adhA1, adhA3.
- Creatinine <=> Creatine. Creatinine + H2O <=> Creatine (R01884, EC 3.5.2.10). Catalysed by creatinine amidohydrolase: BN406_02725.
- Creatinine <=> N-Methylhydantoin. Creatinine + H2O <=> N-Methylhydantoin + Ammonia (R02922, EC 3.5.4.21). Catalysed by cytosine/creatinine deaminase: codA, BN406_06530.
- N-Methylhydantoin <=> N-Carbamoylsarcosine. ATP + N-Methylhydantoin + 2 H2O <=> ADP + Orthophosphate + N-Carbamoylsarcosine (R03187, EC 3.5.2.14). Catalysed by N-methylhydantoinase A: BN406_03962, BN406_04040, BN406_06746; N-methylhydantoinase B: BN406_03963, BN406_06747.
- L-Glutamate 5-semialdehyde <=> L-Glutamate. L-Glutamate 5-semialdehyde + NAD+ + H2O <=> L-Glutamate + NADH + H+ (R00245, EC 1.2.1.88). Catalysed by RHH-type transcriptional regulator, proline utilization regulon repressor / proline dehydrogenase / delta 1-pyrroline-5-carboxylate dehydrogenase: putA.
- 3'-Phosphoadenylyl sulfate <=> Adenylyl sulfate. 3'-Phosphoadenylyl sulfate + H2O <=> Adenylyl sulfate + Orthophosphate (R00508, EC 3.1.3.7). Catalysed by 3'(2'), 5'-bisphosphate nucleotidase: cysQ (BN406_02335), BN406_05923.
- Galactitol <=> D-Tagatose. Galactitol + NAD+ <=> D-Tagatose + NADH + H+ (R02928, EC 1.1.1.16). Catalysed by galactitol 2-dehydrogenase / sorbitol dehydrogenase: polS (BN406_02290), BN406_02394, BN406_02416.
- D-Tagatose <=> D-Tagatose 6-phosphate. ATP + D-Tagatose <=> ADP + D-Tagatose 6-phosphate (R02927, EC 2.7.1.101). Catalysed by tagatose kinase: BN406_05712.
- D-Galactose <=> D-Galactono-1,4-lactone. D-Galactose + NAD+ <=> D-Galactono-1,4-lactone + NADH + H+ (R01094, EC 1.1.1.48). Catalysed by D-galactose 1-dehydrogenase: gal (BN406_00892); galactose dehydrogenase: BN406_00480.
- D-Galactose <=> D-Galactono-1,4-lactone. D-Galactose + NADP+ <=> D-Galactono-1,4-lactone + NADPH + H+ (R01097, EC 1.1.1.120, 1.1.1.48). Catalysed by D-galactose 1-dehydrogenase: gal; galactose dehydrogenase: BN406_00480.
- UDP-L-arabinose <=> UDP-L-arabinofuranose (R09009, EC 5.4.99.9). Catalysed by UDP-galactopyranose mutase: BN406_06097.
- Arabinan <=> L-Arabinose. Arabinan + H2O <=> Arabinan + L-Arabinose (R01762, EC 3.2.1.55). Catalysed by alpha-L-arabinofuranosidase: abfA (BN406_05619).
- Lactose <=> alpha-D-Glucose + D-Galactose. Lactose + H2O <=> alpha-D-Glucose + D-Galactose (R01678, EC 3.2.1.23). Catalysed by beta-galactosidase: lacZ (BN406_05132).
- Raffinose <=> Sucrose. Raffinose + H2O <=> D-Galactose + Sucrose (R01103, EC 3.2.1.22). Catalysed by alpha-galactosidase: melA1 (BN406_05140), melA3 (BN406_05145).
- Melibiose <=> D-Glucose. Melibiose + H2O <=> D-Galactose + D-Glucose (R01101, EC 3.2.1.22). Catalysed by alpha-galactosidase: melA1, melA3.
- D-Gal alpha 1->6D-Gal alpha 1->6D-Glucose <=> D-Galactose. D-Gal alpha 1->6D-Gal alpha 1->6D-Glucose + H2O <=> D-Galactose + Melibiose (R05549, EC 3.2.1.22). Catalysed by alpha-galactosidase: melA1, melA3.
- Raffinose <=> Stachyose. Stachyose + H2O <=> Raffinose + D-Galactose (R03634, EC 3.2.1.22). Catalysed by alpha-galactosidase: melA1, melA3.
- sn-Glycerol 3-phosphate <=> Glycerone phosphate. sn-Glycerol 3-phosphate + NAD+ <=> Glycerone phosphate + NADH + H+ (R00842, EC 1.1.1.94). Catalysed by glycerol-3-phosphate dehydrogenase (NAD(P)+): gpsA (BN406_02933).
- sn-Glycerol 3-phosphate <=> Glycerone phosphate. sn-Glycerol 3-phosphate + NADP+ <=> Glycerone phosphate + NADPH + H+ (R00844, EC 1.1.1.94). Catalysed by glycerol-3-phosphate dehydrogenase (NAD(P)+): gpsA.
- sn-Glycerol 3-phosphate <=> Glycerol. ATP + Glycerol <=> ADP + sn-Glycerol 3-phosphate (R00847, EC 2.7.1.30). Catalysed by glycerol kinase: glpK (BN406_05537), glpK2 (BN406_06670).
- sn-Glycerol 3-phosphate <=> Glycerone phosphate. sn-Glycerol 3-phosphate + FAD <=> Glycerone phosphate + FADH2 (R00848, EC 1.1.5.3). Catalysed by glycerol-3-phosphate dehydrogenase: glpD3 (BN406_02871), BN406_03680, BN406_06184, BN406_06658.
- sn-Glycerol 3-phosphate <=> 1-Acyl-sn-glycerol 3-phosphate. Acyl phosphate + sn-Glycerol 3-phosphate <=> 1-Acyl-sn-glycerol 3-phosphate + Orthophosphate (R12241, EC 2.3.1.275). Catalysed by acyl phosphate:glycerol-3-phosphate acyltransferase: BN406_01036.
- 1,2-Diacyl-sn-glycerol <=> Phosphatidate. ATP + 1,2-Diacyl-sn-glycerol <=> ADP + Phosphatidate (R02240, EC 2.7.1.107). Catalysed by diacylglycerol kinase (ATP): dgkA (BN406_01616).
- N-Acetyl-D-glucosamine 6-phosphate <=> D-Glucosamine 6-phosphate. N-Acetyl-D-glucosamine 6-phosphate + H2O <=> D-Glucosamine 6-phosphate + Acetate (R02059, EC 3.5.1.25). Catalysed by N-acetylglucosamine-6-phosphate deacetylase: nagA (BN406_03333).
- N-Acetyl-D-glucosamine 6-phosphate <=> N-Acetylmuramic acid 6-phosphate. (R)-Lactate + N-Acetyl-D-glucosamine 6-phosphate <=> N-Acetylmuramic acid 6-phosphate + H2O (R08555, EC 4.2.1.126). Catalysed by N-acetylmuramic acid 6-phosphate etherase: murQ (BN406_03329).
- Lactosylceramide <=> Globotriaosylceramide. H2O + Globotriaosylceramide <=> D-Galactose + Lactosylceramide (R05961, EC 3.2.1.22). Catalysed by alpha-galactosidase: melA1, melA3.
- Globotriaosylceramide <=> Globoside. H2O + Globoside <=> N-Acetyl-D-galactosamine + Globotriaosylceramide (R05963, EC 3.2.1.52). Catalysed by hexosaminidase: hexA.
- GM3 <=> GM2. GM2 + H2O <=> GM3 + N-Acetyl-D-galactosamine (R06004, EC 3.2.1.52). Catalysed by hexosaminidase: hexA.
- Pectate <=> 4-(4-Deoxy-alpha-D-gluc-4-enuronosyl)-D-galacturonate. Pectate <=> 4-(4-Deoxy-alpha-D-gluc-4-enuronosyl)-D-galacturonate + Pectate (R02361, EC 4.2.2.2). Catalysed by pectate lyase: BN406_05911.
- 5-Dehydro-4-deoxy-D-glucuronate <=> (4S)-4,6-Dihydroxy-2,5-dioxohexanoate (R04383, EC 5.3.1.17). Catalysed by 4-deoxy-L-threo-5-hexosulose-uronate ketol-isomerase: kduI1 (BN406_04964), kduI2 (BN406_05736).
- 4-Deoxy-L-threo-hex-4-enopyranuronate <=> 5-Dehydro-4-deoxy-D-glucuronate (R13196, EC 4.2.99.25). Catalysed by unsaturated pyranuronate lyase: BN406_05738.
- CDP-diacylglycerol <=> Phosphatidylglycerophosphate. CDP-diacylglycerol + sn-Glycerol 3-phosphate <=> CMP + Phosphatidylglycerophosphate (R01801, EC 2.7.8.5). Catalysed by CDP-diacylglycerol---glycerol-3-phosphate 3-phosphatidyltransferase: pgsA (BN406_00905).
- Cardiolipin <=> Phosphatidylglycerol. 2 Phosphatidylglycerol <=> Cardiolipin + Glycerol (R07390, EC 2.7.8.-). Catalysed by cardiolipin synthase A/B: BN406_01251.
- Cardiolipin <=> Phosphatidylglycerol. Phosphatidylglycerol + Phosphatidylethanolamine <=> Cardiolipin + Ethanolamine (R11062, EC 2.7.8.-). Catalysed by cardiolipin synthase C: BN406_00989.
- D-Glucose 6-phosphate <=> D-Glucose. ATP + D-Glucose <=> ADP + D-Glucose 6-phosphate (R00299, EC 2.7.1.2). Catalysed by glucokinase: glk.
- D-Glucose 6-phosphate <=> D-Fructose 6-phosphate (R00771, EC 5.3.1.9). Catalysed by glucose-6-phosphate isomerase: pgi; glucose-6-phosphate isomerase, archaeal: pgiA1, pgiA2.
- D-Glucose 6-phosphate <=> 1D-myo-Inositol 3-phosphate (R07324, EC 5.5.1.4). Catalysed by myo-inositol-1-phosphate synthase: BN406_06417.
- D-Ornithine <=> 5-Amino-2-oxopentanoic acid. D-Ornithine + 2-Oxo acid <=> 5-Amino-2-oxopentanoic acid + D-Amino acid (R02459, EC 2.6.1.21). Catalysed by D-alanine transaminase: BN406_01195, BN406_05037.
- Lactosylceramide <=> Glucosylceramide. Lactosylceramide + H2O <=> Glucosylceramide + D-Galactose (R03355, EC 3.2.1.23). Catalysed by beta-galactosidase: lacZ.
- Lactosylceramide sulfate <=> Gangliotriaosylceramide-II3 sulfate. Gangliotriaosylceramide-II3 sulfate + H2O <=> Lactosylceramide sulfate + N-Acetyl-D-galactosamine (R12963, EC 3.2.1.52). Catalysed by hexosaminidase: hexA.
- Glutathione <=> Cys-Gly. Glutathione + H2O <=> Cys-Gly + L-Glutamate (R00494, EC 3.4.19.13). Catalysed by gamma-glutamyltranspeptidase / glutathione hydrolase: BN406_03773, ggt (BN406_05209).
- Cys-Gly <=> Glycine + L-Cysteine. Cys-Gly + H2O <=> L-Cysteine + Glycine (R00899, EC 3.4.11.1, 3.4.11.2). Catalysed by leucyl aminopeptidase: pepA (BN406_00890), BN406_03282; aminopeptidase N: pepN (BN406_00684).
- Glutathione <=> (5-L-Glutamyl)-L-amino acid. Glutathione + L-Amino acid <=> Cys-Gly + (5-L-Glutamyl)-L-amino acid (R01262, EC 2.3.2.2). Catalysed by gamma-glutamyltranspeptidase / glutathione hydrolase: BN406_03773, ggt.
- Glutathione <=> R-S-Glutathione. RX + Glutathione <=> Halide + R-S-Glutathione (R03522, EC 2.5.1.18). Catalysed by glutathione S-transferase: gst1 (BN406_00612), BN406_00615, BN406_00909, gst10 (BN406_01879), gst6 (BN406_01949), gst8 (BN406_03066), gst9 (BN406_03245), gst3 (BN406_03434), gst4 (BN406_03458), gst14 (BN406_03542), BN406_04066, gst12 (BN406_04552), gstA (BN406_05128), gst12 (BN406_05415), BN406_06253.
- R-S-Glutathione <=> R-S-Cysteinylglycine. R-S-Glutathione + H2O <=> R-S-Cysteinylglycine + L-Glutamate (R03916, EC 2.3.2.2). Catalysed by gamma-glutamyltranspeptidase / glutathione hydrolase: BN406_03773, ggt.
- R-S-Cysteinylglycine <=> S-Substituted L-cysteine. R-S-Cysteinylglycine + H2O <=> S-Substituted L-cysteine + Glycine (R04951, EC 3.4.11.1, 3.4.11.2). Catalysed by leucyl aminopeptidase: pepA, BN406_03282; aminopeptidase N: pepN.
- Glutathione disulfide <=> Glutathione. 2 Glutathione + NADP+ <=> Glutathione disulfide + NADPH + H+ (R00115, EC 1.8.1.7). Catalysed by glutathione reductase (NADPH): gor (BN406_01588).
- Glutathione <=> 5-Oxoproline + Cys-Gly. Glutathione <=> Cys-Gly + 5-Oxoproline (R11861, EC 4.3.2.7). Catalysed by glutathione-specific gamma-glutamylcyclotransferase: chaC (BN406_02517).
- Glutathione disulfide <=> Glutathione. 2 Glutathione + ROOH <=> Glutathione disulfide + H2O + ROH (R12578, EC 1.11.1.27). Catalysed by glutaredoxin/glutathione-dependent peroxiredoxin: BN406_00570.
- L-Fuculose 1-phosphate <=> Glycerone phosphate. L-Fuculose 1-phosphate <=> Glycerone phosphate + (S)-Lactaldehyde (R02262, EC 4.1.2.17). Catalysed by L-fuculose-phosphate aldolase: fucA1, BN406_06195.
- L-Fucose <=> L-Fucono-1,5-lactone. L-Fucose + NAD+ <=> L-Fucono-1,5-lactone + NADH + H+ (R08926, EC 1.1.1.122). Catalysed by D-threo-aldose 1-dehydrogenase: pld1, BN406_06705.
- Nitroalkane <=> Nitrite. Ethylnitronate + Oxygen + Reduced FMN <=> Acetaldehyde + Nitrite + FMN + H2O (R00025, EC 1.13.12.16). Catalysed by nitronate monooxygenase: BN406_00139.
- Peptide <=> L-Proline. Peptide + H2O <=> L-Proline + Peptide (R00135, EC 3.4.11.5). Catalysed by proline iminopeptidase: pip (BN406_00851), pip3 (BN406_02674).
- (R)-Malate <=> Pyruvate. (R)-Malate + NAD+ <=> Pyruvate + CO2 + NADH + H+ (R00215, EC 1.1.1.83). Catalysed by tartrate dehydrogenase/decarboxylase / D-malate dehydrogenase: ycsA (BN406_04758).
- 4-Hydroxy-2-oxoglutarate <=> Glyoxylate. 4-Hydroxy-2-oxoglutarate <=> Pyruvate + Glyoxylate (R00470, EC 4.1.3.42). Catalysed by 2-dehydro-3-deoxyphosphogluconate aldolase / (4S)-4-hydroxy-2-oxoglutarate aldolase: eda1, eda.
- L-Asparagine <=> L-Aspartate. ATP + L-Aspartate + L-Glutamine + H2O <=> AMP + Diphosphate + L-Asparagine + L-Glutamate (R00578, EC 6.3.5.4). Catalysed by asparagine synthase (glutamine-hydrolysing): BN406_05340, asnO (BN406_06204).
- ITP <=> IMP. ITP + H2O <=> IMP + Diphosphate (R00720, EC 3.6.1.66). Catalysed by XTP/dITP diphosphohydrolase: BN406_00007; nucleoside triphosphate diphosphatase: mazG.
- ITP <=> IDP. ATP + IDP <=> ADP + ITP (R00722, EC 2.7.4.6). Catalysed by nucleoside-diphosphate kinase: ndk.
- Ethanol <=> Acetaldehyde. Ethanol + NADP+ <=> Acetaldehyde + NADPH + H+ (R00746, EC 1.1.1.2). Catalysed by alcohol dehydrogenase (NADP+): adhC2 (BN406_02549).
- Ethanol <=> Acetaldehyde. Ethanol + NAD+ <=> Acetaldehyde + NADH + H+ (R00754, EC 1.1.1.1). Catalysed by alcohol dehydrogenase: BN406_00627; S-(hydroxymethyl)glutathione dehydrogenase / alcohol dehydrogenase: adhI; alcohol dehydrogenase, propanol-preferring: BN406_00627, adhA1, adhA3.
- Mannitol <=> D-Fructose. Mannitol + NAD+ <=> D-Fructose + NADH + H+ (R00868, EC 1.1.1.67). Catalysed by mannitol 2-dehydrogenase: mtlK (BN406_02289).
- D-Sorbitol <=> D-Fructose. D-Sorbitol + NAD+ <=> D-Fructose + NADH + H+ (R00875, EC 1.1.1.14, 1.1.1.-). Catalysed by L-iditol 2-dehydrogenase: BN406_01310, BN406_05526, BN406_06659; galactitol 2-dehydrogenase / sorbitol dehydrogenase: polS, BN406_02394, BN406_02416.
- D-Ribose <=> D-Ribose 5-phosphate. ATP + D-Ribose <=> ADP + D-Ribose 5-phosphate (R01051, EC 2.7.1.15). Catalysed by ribokinase: rbsK (BN406_00050), BN406_06666.
- O-Acetyl-L-homoserine <=> L-Homocysteine. O-Acetyl-L-homoserine + Hydrogen sulfide <=> L-Homocysteine + Acetate (R01287, EC 2.5.1.49). Catalysed by O-acetylhomoserine (thiol)-lyase: BN406_00984.
- Acyl-[acyl-carrier protein] <=> trans-2,3-Dehydroacyl-[acyl-carrier protein]. Acyl-[acyl-carrier protein] + NADP+ <=> trans-2,3-Dehydroacyl-[acyl-carrier protein] + NADPH + H+ (R01404, EC 1.3.1.10). Catalysed by enoyl-[acyl-carrier protein] reductase I: fabI1, fabI2.
- 5-Methylcytosine <=> Thymine. 5-Methylcytosine + H2O <=> Thymine + Ammonia (R01411, EC 3.5.4.1). Catalysed by cytosine/creatinine deaminase: codA, BN406_06530.
- 1,4-beta-D-Xylan <=> D-Xylose. D-Xylose + 1,4-beta-D-Xylan <=> 1,4-beta-D-Xylan + H2O (R01433, EC 3.2.1.37). Catalysed by xylan 1,4-beta-xylosidase: BN406_01646.
- D-Xylonate <=> 2-Dehydro-3-deoxy-D-xylonate. D-Xylonate <=> 2-Dehydro-3-deoxy-D-xylonate + H2O (R02429, EC 4.2.1.82). Catalysed by xylonate dehydratase: BN406_04950.
- D-Xylose <=> D-Xylulose (R01432, EC 5.3.1.5). Catalysed by xylose isomerase: xylA.
- Cob(I)alamin <=> Cobamide coenzyme. ATP + Cob(I)alamin <=> Triphosphate + Cobamide coenzyme (R01492, EC 2.5.1.17). Catalysed by cob(I)alamin adenosyltransferase: BN406_02499; cob(I)alamin adenosyltransferase: cobO.
- Deoxycytidine <=> dCMP. dCMP + H2O <=> Deoxycytidine + Orthophosphate (R01664, EC 3.1.3.5, 3.1.3.89). Catalysed by 5'/3'-nucleotidase: surE; 5'-nucleotidase: BN406_00839; 5'-nucleotidase / UDP-sugar diphosphatase: BN406_02660.
- Pyridoxal <=> Pyridoxine. Pyridoxine + NADP+ <=> Pyridoxal + NADPH + H+ (R01708, EC 1.1.1.65). Catalysed by pyridoxine 4-dehydrogenase: ydbC (BN406_04350).
- Pyridoxal <=> Pyridoxamine. Pyridoxamine + H2O + Oxygen <=> Pyridoxal + Ammonia + Hydrogen peroxide (R01710, EC 1.4.3.5). Catalysed by pyridoxamine 5'-phosphate oxidase: pdxH.
- Pyridoxal <=> Pyridoxine. Pyridoxine + Oxygen <=> Pyridoxal + Hydrogen peroxide (R01711, EC 1.4.3.5). Catalysed by pyridoxamine 5'-phosphate oxidase: pdxH.
- (R)-S-Lactoylglutathione <=> (R)-Lactate. (R)-S-Lactoylglutathione + H2O <=> Glutathione + (R)-Lactate (R01736, EC 3.1.2.6). Catalysed by hydroxyacylglutathione hydrolase: ycbL (BN406_02182), gloB (BN406_02522).
- O-Acetyl-L-homoserine <=> L-Homoserine. Acetyl-CoA + L-Homoserine <=> CoA + O-Acetyl-L-homoserine (R01776, EC 2.3.1.31). Catalysed by homoserine O-succinyltransferase/O-acetyltransferase: metA.
- Quinate <=> 3-Dehydroquinate. Quinate + NAD+ <=> 3-Dehydroquinate + NADH + H+ (R01872, EC 1.1.1.24). Catalysed by quinate/shikimate dehydrogenase (NAD+): aroE.
- D-Glucosamine <=> D-Glucosamine 6-phosphate. ATP + D-Glucosamine <=> ADP + D-Glucosamine 6-phosphate (R01961, EC 2.7.1.8). Catalysed by glucosamine kinase: BN406_03330.
- O-Acetyl-L-homoserine <=> L-Homocysteine. O-Acetyl-L-homoserine + Thiosulfate + Thioredoxin + H+ <=> L-Homocysteine + Sulfite + Thioredoxin disulfide + Acetate (R02026). Catalysed by cystathionine gamma-synthase: metB; O-acetylhomoserine (thiol)-lyase: BN406_00984.
- Imidazole-4-acetaldehyde <=> Imidazole-4-acetate. Imidazole-4-acetaldehyde + NAD+ + H2O <=> Imidazole-4-acetate + NADH + H+ (R04065, EC 1.2.1.3). Catalysed by aldehyde dehydrogenase (NAD+): BN406_02352, BN406_03510, BN406_03712, aldA, BN406_05853.
- Mannitol <=> D-Mannitol 1-phosphate. D-Mannitol 1-phosphate + H2O <=> Mannitol + Orthophosphate (R02167, EC 3.1.3.22). Catalysed by mannitol-1-/sugar-/sorbitol-6-phosphatase: BN406_05779.
- (S)-Lactaldehyde <=> Methylglyoxal. (S)-Lactaldehyde + NAD+ <=> Methylglyoxal + NADH + H+ (R10715, EC 1.1.1.6). Catalysed by glycerol dehydrogenase: gldA.
- Nicotinamide-beta-riboside <=> Nicotinamide. Nicotinamide-beta-riboside + Orthophosphate <=> Nicotinamide + alpha-D-Ribose 1-phosphate (R02294, EC 2.4.2.1). Catalysed by purine-nucleoside phosphorylase: deoD.
- Nicotinamide-beta-riboside <=> Nicotinamide D-ribonucleotide. Nicotinamide D-ribonucleotide + H2O <=> Nicotinamide-beta-riboside + Orthophosphate (R02323, EC 3.1.3.5). Catalysed by 5'/3'-nucleotidase: surE; 5'-nucleotidase / UDP-sugar diphosphatase: BN406_02660.
- Nicotinamide D-ribonucleotide <=> NAD+. NAD+ + H2O <=> AMP + Nicotinamide D-ribonucleotide (R00103, EC 3.6.1.22, 3.6.1.9). Catalysed by NAD+ diphosphatase: BN406_03359; nucleoside triphosphate diphosphatase: mazG.
- Nicotinamide D-ribonucleotide <=> NAD+. ATP + Nicotinamide D-ribonucleotide <=> Diphosphate + NAD+ (R00137, EC 2.7.7.18). Catalysed by nicotinate-nucleotide adenylyltransferase: nadD.
- Nicotinamide D-ribonucleotide <=> Nicotinate D-ribonucleotide. Nicotinamide D-ribonucleotide + H2O <=> Nicotinate D-ribonucleotide + Ammonia (R02322, EC 3.5.1.42). Catalysed by nicotinamide-nucleotide amidase: BN406_01187.
- L-Rhamnose <=> L-Rhamnulose (R02437, EC 5.3.1.14). Catalysed by L-rhamnose isomerase / sugar isomerase: BN406_00243.
- L-Rhamnofuranose <=> L-Rhamnono-1,4-lactone. L-Rhamnofuranose + NAD+ <=> L-Rhamnono-1,4-lactone + NADH + H+ (R03942, EC 1.1.1.173). Catalysed by L-rhamnose 1-dehydrogenase: fabG1 (BN406_03597).
- 2,4-Diketo-3-deoxy-L-fuconate <=> (S)-Lactate. 2,4-Diketo-3-deoxy-L-fuconate + H2O <=> (S)-Lactate + Pyruvate (R10691, EC 3.7.1.26). Catalysed by 2,4-didehydro-3-deoxy-L-rhamnonate hydrolase: BN406_05959.
- Deoxycytidine <=> Deoxyuridine. Deoxycytidine + H2O <=> Deoxyuridine + Ammonia (R02485, EC 3.5.4.5). Catalysed by cytidine deaminase: cdd.
- Deoxyuridine <=> dUMP. ATP + Deoxyuridine <=> ADP + dUMP (R02099, EC 2.7.1.21). Catalysed by thymidine kinase: tdk.
- Deoxyuridine <=> dUMP. dUMP + H2O <=> Deoxyuridine + Orthophosphate (R02102, EC 3.1.3.5, 3.1.3.89). Catalysed by 5'/3'-nucleotidase: surE; 5'-nucleotidase: BN406_00839; 5'-nucleotidase / UDP-sugar diphosphatase: BN406_02660.
- Deoxyuridine <=> Uracil. Deoxyuridine + Orthophosphate <=> Uracil + 2-Deoxy-D-ribose 1-phosphate (R02484, EC 2.4.2.4, 2.4.2.1). Catalysed by thymidine phosphorylase: deoA; purine-nucleoside phosphorylase: deoD.
- (R)-Lactaldehyde <=> Methylglyoxal. (R)-Lactaldehyde + NAD+ <=> Methylglyoxal + NADH + H+ (R02527, EC 1.1.1.79). Catalysed by glyoxylate/hydroxypyruvate reductase: BN406_03285, BN406_04755.
- (R)-S-Lactoylglutathione <=> Methylglyoxal. (R)-S-Lactoylglutathione <=> Glutathione + Methylglyoxal (R02530, EC 4.4.1.5). Catalysed by lactoylglutathione lyase: gloA (BN406_01460), BN406_06741.
- beta-D-Fructose 6-phosphate <=> alpha-D-Glucose 6-phosphate. alpha-D-Glucose 6-phosphate <=> beta-D-Fructose 6-phosphate (R02740, EC 5.3.1.9). Catalysed by glucose-6-phosphate isomerase: pgi; glucose-6-phosphate isomerase, archaeal: pgiA1, pgiA2.
- 2-Deoxy-D-ribose 1-phosphate <=> 2-Deoxy-D-ribose 5-phosphate (R02749, EC 5.4.2.7). Catalysed by phosphopentomutase: deoB.

This pathway is Metabolic pathways - Sinorhizobium meliloti Rm41.
KEGG pathway smi01100
